Cardiolipin Biosynthesis CL(i-12:0/i-12:0/a-13:0/22:0) (SMP0431173)

Organism: Mus musculus
Category: Metabolite Pathway / Metabolic

Summary:
Cardiolipin (CL) is an important component of the inner mitochondrial membrane where it constitutes about 20% of the total lipid composition. It is essential for the optimal function of numerous enzymes that are involved in mitochondrial energy metabolism (Wikipedia). Cardiolipin biosynthesis occurs mainly in the mitochondria, but there also exists an alternative synthesis route for CDP-diacylglycerol that takes place in the endoplasmic reticulum. This second route may supplement this pathway. All membrane-localized enzymes are coloured dark green in the image. First, dihydroxyacetone phosphate (or glycerone phosphate) from glycolysis is used by the cytosolic enzyme glycerol-3-phosphate dehydrogenase [NAD(+)] to synthesize sn-glycerol 3-phosphate. Second, the mitochondrial outer membrane enzyme glycerol-3-phosphate acyltransferase esterifies an acyl-group to the sn-1 position of sn-glycerol 3-phosphate to form 1-acyl-sn-glycerol 3-phosphate (lysophosphatidic acid or LPA). Third, the enzyme 1-acyl-sn-glycerol-3-phosphate acyltransferase converts LPA into phosphatidic acid (PA or 1,2-diacyl-sn-glycerol 3-phosphate) by esterifying an acyl-group to the sn-2 position of the glycerol backbone. PA is then transferred to the inner mitochondrial membrane to continue cardiolipin synthesis. Fourth, magnesium-dependent phosphatidate cytidylyltransferase catalyzes the conversion of PA into CDP-diacylglycerol. Fifth, CDP-diacylglycerol--glycerol-3-phosphate 3-phosphatidyltransferase synthesizes phosphatidylglycerophosphate (PGP). Sixth, phosphatidylglycerophosphatase and protein-tyrosine phosphatase dephosphorylates PGP to form phosphatidylglycerol (PG). Last, cardiolipin synthase catalyzes the synthesis of cardiolipin by transferring a phosphatidyl group from a second CDP-diacylglycerol to PG. It requires a divalent metal cation cofactor.

References:
PMID 3027100, PMID 3755721, PMID 3015943, PMID 1721057, PMID 16682971, PMID 16141072